One subsystem of AGORA2 Vibrio mimicus CAIM 602, a genome-scale metabolic model of Vibrio mimicus CAIM 602, version 2.01: 27 reactions and 30 genes.

reaction | equation | compartment | EC | gene rule | PMID
dTDP-4-amino-4,6-dideoxy-D-glucose ammonia-lyase(dTDP-3-oxo-4,6-dideoxy-D-glucose-forming) | dTDP-4-amino-4,6-dideoxy-D-galactose ⇌ dTDP-3-oxo-4,6-dideoxy-D-glucose + Ammonium | cytosol | - | DYA86_RS03420 or D908_RS04640 | -
R07384 | CMP + 2 proton + Plasmenylethanolamine ⇌ 1-Alkenyl-2-acylglycerol + CDP-ethanolamine(1-) | cytosol | - | D908_RS16585 or mraY | -
Ethanolamine ammonia-lyase | Ethanolamine → Acetaldehyde + Ammonium | cytosol | 4.3.1.7 | purB or D908_RS00245 | -
Ethanolamine phosphorylase | Ethanolamine + hydrogenphosphate → (2-Aminoethyl)phosphonate + Hydrogen peroxide | cytosol | 4.99.1.- | D908_RS15685 | -
glucosamine-1-phosphate N-acetyltransferase | Acetyl-CoA + D-Glucosamine 1-phosphate → N-Acetyl-D-glucosamine 1-phosphate + Coenzyme A + proton | cytosol | 2.3.1.157 | 1259812.3.1788_5_4.peg | -
glutamine synthetase (uaaAgld) | ATP + Ammonium + Undecaprenyl-diphospho-N-acetylmuramoyl-(N-acetylglucosamine)-L-alanyl-D-glutamyl-L-lysyl-D-alanyl-D-alanine → ADP + proton + hydrogenphosphate + Undecaprenyl-diphospho-N-acetylmuramoyl-(N-acetylglucosamine)-L-alanyl-D-glutaminyl-L-lysyl-D-alanyl-D-alanine | cytosol | 6.3.1.2 | D908_RS10690 | -
Hexadecanoyl(palmitoyl)-glycerol-3-phosphate O-acyltransferase | Glycerol 3-phosphate + fa6coa,Iso-C16:0 CoA Isohexadecanoyl-CoA ⇌ 1-hexadecanoyl-sn-glycerol 3-phosphate + Coenzyme A | cytosol | - | (plsY or D908_RS07195) or (D908_RS12680 and D908_RS03235) | -
phosphoglucosamine mutase | D-Glucosamine 1-phosphate ⇌ D-Glucosamine 6-phosphate | cytosol | 5.4.2.10 | 1259812.3.3577_3.peg | -
Stearoyl-glycerol-3-phosphate O-acyltransferase | Glycerol 3-phosphate + Stearoyl-CoA (n-C18:0CoA) → 1-octadecanoyl-sn-glycerol 3-phosphate + Coenzyme A | cytosol | - | (D908_RS07195 or plsY) or (D908_RS03235 and D908_RS12680) | -
Tetradecanoyl-CoA(myristoyl)-glycerol-3-phosphate O-acyltransferase | Glycerol 3-phosphate + Tetradecanoyl-CoA (n-C14:0CoA) ⇌ 1-tetradecanoyl-sn-glycerol 3-phosphate + Coenzyme A | cytosol | - | (D908_RS07195 or plsY) or (D908_RS12680 and D908_RS03235) | -
DTDP-4-Dehydrorhamnose 3, 5-Epimerase | dTDP-4-dehydro-6-deoxy-alpha-D-glucose(2-) → dTDP-4-dehydro-6-deoxy-L-mannose(2-) | cytosol | 5.1.3.13 | - | -
UDP-N-acetylenolpyruvoylglucosamine reductase | proton + Nicotinamide adenine dinucleotide phosphate - reduced + UDP-N-acetyl-3-O-(1-carboxyvinyl)-D-glucosamine → Nicotinamide adenine dinucleotide phosphate + UDP-N-acetylmuramate | cytosol | 1.1.1.158 | D908_RS04385 or WP_032467691.1 | -
UDP-N-acetylmuramoyl-L-alanine synthetase | L-alanine + ATP + UDP-N-acetylmuramate → ADP + proton + hydrogenphosphate + UDP-N-acetylmuramoyl-L-alanine | cytosol | 6.3.2.8 | D908_RS16605 or bioD | -
UDP-N-acetylmuramoyl-L-alanyl-D-glutamate synthetase | ATP + D-Glutamate + UDP-N-acetylmuramoyl-L-alanine → ADP + proton + hydrogenphosphate + UDP-N-acetylmuramoyl-L-alanyl-D-glutamate | cytosol | 6.3.2.9 | murD or D908_RS16590 | -
UDP-N-acetylmuramoyl-L-alanyl-D-glutamate:L-lysine ligase | ATP + L-lysine + UDP-N-acetylmuramoyl-L-alanyl-D-glutamate ⇌ ADP + proton + hydrogenphosphate + UDP-N-acetylmuramoyl-L-alanyl-alpha-D-glutamyl-L-lysine | cytosol | - | DYA86_RS08640 or D908_RS06515 | -
UDP-N-acetylmuramoyl-L-alanyl-D-glutamyl-meso-2,6-diaminopimelate synthetase | meso-2,6-Diaminoheptanedioate + ATP + UDP-N-acetylmuramoyl-L-alanyl-D-glutamate → ADP + proton + hydrogenphosphate + UDP-N-acetylmuramoyl-L-alanyl-D-gamma-glutamyl-meso-2,6-diaminopimelate | cytosol | 6.3.2.13 | D908_RS16575 | -
UDP-N-acetylmuramoyl-L-alanyl-D-glutamyl-meso-2,6-diaminopimeloyl-D-alanyl-D-alanine synthetase | D-Alanyl-D-alanine + ATP + UDP-N-acetylmuramoyl-L-alanyl-D-gamma-glutamyl-meso-2,6-diaminopimelate → ADP + proton + hydrogenphosphate + UDP-N-acetylmuramoyl-L-alanyl-D-glutamyl-meso-2,6-diaminopimeloyl-D-alanyl-D-alanine | cytosol | 6.3.2.15 | - | -
phospho-N-acetylmuramoyl-pentapeptide-transferase (meso-2,6-diaminopimelate) | Undecaprenyl phosphate + UDP-N-acetylmuramoyl-L-alanyl-D-glutamyl-meso-2,6-diaminopimeloyl-D-alanyl-D-alanine → Undecaprenyl-diphospho-N-acetylmuramoyl-L-alanyl-D-glutamyl-meso-2,6-diaminopimeloyl-D-alanyl-D-alanine + UMP | cytosol | 2.7.8.13 | D908_RS16585 or mraY | -
UDP-N-acetylglucosamine-N-acetylmuramyl-(pentapeptide)pyrophosphoryl-undecaprenol N-acetylglucosamine transferase | UDP-N-acetyl-alpha-D-glucosamine(2-) + Undecaprenyl-diphospho-N-acetylmuramoyl-L-alanyl-D-glutamyl-meso-2,6-diaminopimeloyl-D-alanyl-D-alanine → proton + Undecaprenyl-diphospho-N-acetylmuramoyl-(N-acetylglucosamine)-L-ala-D-glu-meso-2,6-diaminopimeloyl-D-ala-D-ala + UDP | cytosol | 2.4.1.227 | D908_RS16600 or WP_005522552.1 | -
glutamine synthetase (uaagmda) | ATP + Ammonium + Undecaprenyl-diphospho-N-acetylmuramoyl-(N-acetylglucosamine)-L-ala-D-glu-meso-2,6-diaminopimeloyl-D-ala-D-ala → ADP + proton + hydrogenphosphate + Undecaprenyl-diphospho-N-acetylmuramoyl-(N-acetylglucosamine)-L-alanyl-D-glutaminyl-meso-2,6-diaminopimeloyl-D-alanyl-D-alanine | cytosol | 6.3.1.2 | D908_RS10690 | -
Peptidoglycan subunit synthesis | Peptidoglycan polymer (n-1 subunits) + proton + Undecaprenyl-diphospho-N-acetylmuramoyl-(N-acetylglucosamine)-L-ala-D-glu-meso-2,6-diaminopimeloyl-D-ala-D-ala → Peptidoglycan polymer (n subunits) + Carbon dioxide + Undecaprenyl diphosphate | cytosol | - | D908_RS02890 | -
undecaprenyl-diphosphatase | Water + Undecaprenyl diphosphate → proton + hydrogenphosphate + Undecaprenyl phosphate | cytosol | 3.6.1.27 | DYA86_RS10975 or D908_RS03220 | -
phospho-N-acetylmuramoyl-pentapeptide-transferase (gamma-glutamate) | UDP-N-acetylmuramoyl-L-alanyl-gamma-D-glutamyl-L-lysyl-D-alanyl-D-alanine + Undecaprenyl phosphate → Undecaprenyl-diphospho-N-acetylmuramoyl-L-alanyl-gamma-D-glutamyl-L-lysyl-D-alanyl-D-alanine + UMP | cytosol | 2.7.8.13 | D908_RS16585 or mraY | -
UDP-N-acetylglucosamine-N-acetylmuramyl-(pentapeptide)pyrophosphoryl-undecaprenol N-acetylglucosamine transferase | Undecaprenyl-diphospho-N-acetylmuramoyl-L-alanyl-gamma-D-glutamyl-L-lysyl-D-alanyl-D-alanine + UDP-N-acetyl-alpha-D-glucosamine(2-) → proton + Undecaprenyl-diphospho-N-acetylmuramoyl-(N-acetylglucosamine)-L-alanyl-gamma-D-glutamyl-L-lysyl-D-alanyl-D-alanine + UDP | cytosol | 2.4.1.227 | WP_005522552.1 or D908_RS16600 | -
glutamine synthetase (uaaGgla) | ATP + Ammonium + Undecaprenyl-diphospho-N-acetylmuramoyl-(N-acetylglucosamine)-L-alanyl-gamma-D-glutamyl-L-lysyl-D-alanyl-D-alanine → ADP + proton + hydrogenphosphate + Undecaprenyl-diphospho-N-acetylmuramoyl-(N-acetylglucosamine)-L-alanyl-D-isoglutaminyl-L-lysyl-D-alanyl-D-alanine | cytosol | 6.3.1.2 | D908_RS10690 | -
Undecaprenyl diphosphate synthase | Farnesyl diphosphate + 8 Isopentenyl diphosphate → 8 Diphosphate + Undecaprenyl diphosphate | cytosol | 2.5.1.31 | D908_RS17210 | -
URFGTT | 2-Octaprenyl-6-methoxy-1,4-benzoquinone + S-Adenosyl-L-methionine → 2-Octaprenyl-3-methyl-6-methoxy-1,4-benzoquinone + S-Adenosyl-L-homocysteine + proton | cytosol | 2.1.1.- | 1259812.3.2565_13.peg | -

Subsystem: Cell wall biosynthesis